Xenobiotic tolerance in an organism or community that the file does not name
Subsystem of P3_C10 (Mvgnu/glyclact), a genome-scale metabolic model of an organism or community that the file does not name. It holds 10 reactions and 2 genes.
The model file names no subsystems; reactions are grouped by the subsystem or pathway that their identifiers have in BiGG, VMH, KEGG or MetaCyc, so a group may be only a fragment of its pathway.

1. TNT nitroreductase 4 Hydroxylamino 2 6 dinitrotoluene
   H+ + 2 Nicotinamide adenine dinucleotide phosphate - reduced + 2 4 6 Trinitrotoluene => 4 Hydroxylamino 2 6 dinitrotoluene + H2O + 2 Nicotinamide adenine dinucleotide phosphate  (cytosol)
   Genes: DEICAJGL_00568 or DEICAJGL_04400

2. 2 4 6 dinitrotoluene meisenheimer dihydrideTNT derived hydroxylamines condensation
   4 Hydroxylamino 2 6 dinitrotoluene + 2 4 6 trinitrotoluene Meisenheimer dihydride complex => N N bis 3 5 dinitrotolyl amine + H2O + Nitrite  (cytosol)
   Genes: none (spontaneous)

3. N N bis 3 5 dinitrotolyl  amine extrusion pump
   N N bis 3 5 dinitrotolyl amine [cytosol] + H+ [periplasm] => N N bis 3 5 dinitrotolyl amine [extracellular space] + H+ [cytosol]

4. TNT nitroreductase 4 Hydroxylamino 2 6 dinitrotoluene
   H+ + 2 Nicotinamide adenine dinucleotide - reduced + 2 4 6 Trinitrotoluene => 4 Hydroxylamino 2 6 dinitrotoluene + H2O + 2 Nicotinamide adenine dinucleotide  (cytosol)
   Genes: DEICAJGL_00568

5. TNT nitroreductase 2 Hydroxylamino 4 6 dinitrotoluene
   H+ + 2 Nicotinamide adenine dinucleotide phosphate - reduced + 2 4 6 Trinitrotoluene => 2 Hydroxylamino 4 6 dinitrotoluene + H2O + 2 Nicotinamide adenine dinucleotide phosphate  (cytosol)
   Genes: DEICAJGL_00568 or DEICAJGL_04400

6. 2 4 6 dinitrotoluene meisenheimer dihydrideTNT derived hydroxylamines condensation
   2 Hydroxylamino 4 6 dinitrotoluene + 2 4 6 trinitrotoluene Meisenheimer dihydride complex => N 2 methyl 3 5 dinitrophenyl 4 methyl 3 5 dinitroaniline + H2O + Nitrite  (cytosol)
   Genes: none (spontaneous)

7. N  2 methyl 3 5 dinitrophenyl  4 methyl 3 5 dinitroaniline extrusion pump
   N 2 methyl 3 5 dinitrophenyl 4 methyl 3 5 dinitroaniline [cytosol] + H+ [periplasm] => N 2 methyl 3 5 dinitrophenyl 4 methyl 3 5 dinitroaniline [extracellular space] + H+ [cytosol]

8. TNT nitroreductase 2 Hydroxylamino 4 6 dinitrotoluene
   H+ + 2 Nicotinamide adenine dinucleotide - reduced + 2 4 6 Trinitrotoluene => 2 Hydroxylamino 4 6 dinitrotoluene + H2O + 2 Nicotinamide adenine dinucleotide  (cytosol)
   Genes: DEICAJGL_00568

9. TNT nitroreductase Meisenheimer monohydride complex forming
   H+ + Nicotinamide adenine dinucleotide phosphate - reduced + 2 2 4 6 Trinitrotoluene => Nicotinamide adenine dinucleotide phosphate + 2 2 4 6 Trinitrotoluene Meisenheimer monohydride complex  (cytosol)
   Genes: DEICAJGL_00568

10. TNT nitroreductase Meisenheimer dihydride complex forming
   H+ + Nicotinamide adenine dinucleotide phosphate - reduced + 2 2 4 6 Trinitrotoluene Meisenheimer monohydride complex => Nicotinamide adenine dinucleotide phosphate + 2 2 4 6 trinitrotoluene Meisenheimer dihydride complex  (cytosol)
   Genes: DEICAJGL_00568